model (SysBioChalmers/EnzymeConstrained_humanModels): Purine metabolism
Organism: Homo sapiens
86 reactions and 95 genes.

1. HMR_3998, EC 3.6.1.5, 3.6.1.6
   ADP + H2O => AMP + H+ + Pi  (cytosol)
   Genes: ENTPD1 or CANT1 or ENTPD5 or ENTPD4 or ENTPD6
   Evidence: PMID 11278936

2. HMR_4000, EC 4.6.1.1, 4.6.1.2
   ATP => cAMP + PPi  (cytosol)
   Genes: ADCY7 or ADCY3 or NPR2 or ADCY9 or ADCY6
   Evidence: PMID 10966920, 15659711

3. HMR_4014, EC 3.1.4.17
   cAMP + H2O => AMP + H+  (cytosol)
   Genes: PDE4A or PDE8A or ENSG00000112541 or PDE4D or PDE6B or IL18BP or PDE5A or PDE1C or PDE6D or PDE4B or PDE7A
   Evidence: PMID 10441464, 11368177, 14604994, 17324123, 3007144

4. HMR_4002, EC 2.7.4.3
   2 ADP <=> AMP + ATP  (cytosol)
   Genes: AK2 or AK6 or AK1 or AK7 or AK3 or AK5 or AK9 or AK4 or AK8 or TAF9
   Evidence: PMID 16798851, 1969292, 211388, 6182143, 6244157

5. HMR_4004, EC 2.7.4.3
   2 ADP <=> AMP + ATP  (mitochondria)
   Genes: AK2 or AK6 or AK1 or AK7 or AK3 or AK5 or AK9 or AK4 or AK8 or TAF9
   Evidence: PMID 16798851, 1969292, 211388, 6182143, 6244157

6. HMR_4010, EC 3.1.3.5
   AMP + H2O => adenosine + Pi  (cytosol)
   Genes: NT5C2 or NT5C3A or NT5C or NT5E or NT5C3B or RBAK or NT5M
   Evidence: PMID 1550832

7. HMR_4012, EC 2.7.1.20, 2.7.1.74
   adenosine + ATP => ADP + AMP + H+  (cytosol)
   Genes: ADK or DCK
   Evidence: PMID 132087, 3030413, 6315069

8. HMR_4481, EC 3.5.4.4
   adenosine + H2O => inosine + NH3  (cytosol)
   Genes: ADA
   Evidence: PMID 15016824

9. HMR_4574, EC 2.4.2.1
   inosine + Pi <=> hypoxanthine + ribose-1-phosphate  (cytosol)
   Genes: PNP
   Evidence: PMID 2301, 37803

10. HMR_4418, EC 2.4.2.8
   IMP + PPi <=> hypoxanthine + PRPP  (cytosol)
   Genes: HPRT1
   Evidence: PMID 16861950

11. HMR_4709, EC 2.4.2.1, 2.4.2.4
   2-deoxy-D-ribose-1-phosphate + hypoxanthine <=> deoxyinosine + Pi  (cytosol)
   Genes: TYMP or PNP
   Evidence: PMID 2301, 37803

12. HMR_4085, EC 2.4.2.7
   AMP + PPi <=> adenine + PRPP  (cytosol)
   Genes: APRT
   Evidence: PMID 6778226, 692402

13. HMR_4695, EC 2.4.2.1, 2.4.2.4
   2-deoxy-D-ribose-1-phosphate + adenine <=> deoxyadenosine + Pi  (cytosol)
   Genes: TYMP or PNP
   Evidence: PMID 2301, 37803

14. HMR_4694, EC 3.5.4.4
   deoxyadenosine + H2O => deoxyinosine + NH3  (cytosol)
   Genes: ADA
   Evidence: PMID 12381379, 4625871, 9388

15. HMR_4406, EC 2.4.2.14
   glutamine + H2O + PRPP => 5-phosphoribosylamine + glutamate + PPi  (cytosol)
   Genes: PPAT
   Evidence: PMID 447621, 8380692

16. HMR_4799, EC 6.3.4.13
   5-phosphoribosylamine + ATP + glycine => ADP + GAR + H+ + Pi  (cytosol)
   Genes: GART
   Evidence: PMID 8299947

17. HMR_4452, EC 2.4.2.8
   GMP + PPi <=> guanine + PRPP  (cytosol)
   Genes: HPRT1
   Evidence: PMID 15178494, 17081813, 7402756

18. HMR_4603, EC 2.4.2.1, 2.4.2.4
   2-deoxy-D-ribose-1-phosphate + guanine <=> deoxyguanosine + Pi  (cytosol)
   Genes: TYMP or PNP
   Evidence: PMID 2301, 37803

19. HMR_4600, EC 2.7.1.113
   ATP + deoxyguanosine => ADP + dGMP + H+  (cytosol)
   Genes: DGUOK
   Evidence: PMID 15748706

20. HMR_4602, EC 3.1.3.5
   dGMP + H2O => deoxyguanosine + Pi  (cytosol)
   Genes: NT5C2 or NT5C3A or NT5C or NT5E or NT5C3B or RBAK or NT5M
   Evidence: PMID 11690631, 17405878, 6284244, 7999131

21. HMR_5353, EC 2.7.4.8
   ADP + dGDP <=> ATP + dGMP  (cytosol)
   Genes: GUK1
   Evidence: PMID 164875, 211390, 3024975, 4307347, 5552394

22. HMR_4651, EC 2.4.2.15, 2.4.2.1
   guanosine + Pi <=> guanine + ribose-1-phosphate  (cytosol)
   Genes: PNP
   Evidence: PMID 2301, 37803

23. HMR_4663, EC 2.4.2.1
   Pi + xanthosine <=> ribose-1-phosphate + xanthine  (cytosol)
   Genes: PNP
   Evidence: PMID 2301, 37803

24. HMR_4664, EC 2.4.2.22
   PRPP + xanthine => PPi + xanthosine-5-phosphate  (cytosol)
   Genes: HPRT1

25. HMR_4046, EC 6.3.5.2
   ATP + glutamine + H2O + xanthosine-5-phosphate => AMP + glutamate + GMP + 2 H+ + PPi  (cytosol)
   Genes: GMPS
   Evidence: PMID 3436958, 6260205, 8089153

26. HMR_4020, EC 2.7.4.8
   ADP + GDP <=> ATP + GMP  (cytosol)
   Genes: GUK1
   Evidence: PMID 8663313

27. HMR_4419, EC 1.7.1.7
   GMP + H+ + NADPH => IMP + NADP+ + NH3  (cytosol)
   Genes: GMPR2 or GMPR
   Evidence: PMID 12009299, 12669231

28. HMR_4038, EC 3.5.4.10
   FAICAR <=> H2O + IMP  (cytosol)
   Genes: ATIC
   Evidence: PMID 8567683, 9332377

29. HMR_4040, EC 1.1.1.205
   H2O + IMP + NAD+ => H+ + NADH + xanthosine-5-phosphate  (cytosol)
   Genes: IMPDH1 or IMPDH2
   Evidence: PMID 4371273

30. HMR_4453, EC 6.3.4.1
   ATP + NH3 + xanthosine-5-phosphate => AMP + GMP + H+ + PPi  (cytosol)
   Genes: GMPS
   Evidence: PMID 6260205, 6698284, 7559506, 7706277, 8089153

31. HMR_4449, EC 3.1.3.5
   GMP + H2O => guanosine + Pi  (cytosol)
   Genes: NT5C2 or NT5C3A or NT5C or NT5E or NT5C3B or RBAK or NT5M
   Evidence: PMID 10899995

32. HMR_4705, EC 3.1.3.5
   H2O + xanthosine-5-phosphate => Pi + xanthosine  (cytosol)
   Genes: NT5C2 or NT5C3A or NT5C or NT5E or NT5C3B or RBAK or NT5M
   Evidence: PMID 11690631, 17405878, 6284244, 7999131

33. HMR_4042, EC 6.3.4.4
   aspartate + GTP + IMP => adenylosuccinate + GDP + 2 H+ + Pi  (cytosol)
   Genes: ADSS2 or ADSS1
   Evidence: PMID 1592113

34. HMR_4412, EC 4.3.2.2
   AMP + fumarate <=> adenylosuccinate  (cytosol)
   Genes: TNRC6B or ADSL
   Evidence: PMID 1872474

35. HMR_4417, EC 3.1.3.5
   H2O + IMP => inosine + Pi  (cytosol)
   Genes: NT5C2 or NT5C3A or NT5C or NT5E or NT5C3B or RBAK or NT5M
   Evidence: PMID 11690631, 7999131

36. HMR_4081, EC 3.1.3.5
   AMP + H2O => adenosine + Pi  (extracellular)
   Genes: NT5C2 or NT5C3A or NT5C or NT5E or NT5C3B or RBAK or NT5M
   Evidence: PMID 1550832

37. HMR_4482, EC 3.5.4.4
   adenosine + H2O => inosine + NH3  (extracellular)
   Genes: ADA
   Evidence: PMID 15016824

38. HMR_4082, EC 3.1.3.5
   AMP + H2O => adenosine + Pi  (mitochondria)
   Genes: NT5C2 or NT5C3A or NT5C or NT5E or NT5C3B or RBAK or NT5M
   Evidence: PMID 1550832

39. HMR_4022, EC 4.6.1.1, 4.6.1.2
   GTP => cGMP + PPi  (cytosol)
   Genes: ADCY7 or ADCY3 or NPR2 or ADCY9 or ADCY6
   Evidence: PMID 11952099

40. HMR_4048, EC 3.1.4.17, 3.1.4.35
   cGMP + H2O => GMP + H+  (cytosol)
   Genes: PDE4A or PDE8A or ENSG00000112541 or PDE4D or PDE6B or IL18BP or PDE5A or PDE1C or PDE6D or PDE4B or PDE7A
   Evidence: PMID 14604994

41. HMR_4080, EC 3.5.4.17, 3.5.4.6
   AMP + H2O => IMP + NH3  (cytosol)
   Genes: AMPD2 or AMPD3
   Evidence: PMID 12482028, 7034783

42. HMR_4086, EC 2.4.2.7
   AMP + PPi <=> adenine + PRPP  (extracellular)
   Genes: APRT
   Evidence: PMID 6778226, 692402

43. HMR_4134, EC 3.6.1.5, 3.6.1.6, 3.6.1.42
   GDP + H2O => GMP + H+ + Pi  (extracellular)
   Genes: ENTPD1 or CANT1 or ENTPD5 or ENTPD4 or ENTPD6
   Evidence: PMID 8529670

44. HMR_4450, EC 3.1.3.5
   GMP + H2O => guanosine + Pi  (extracellular)
   Genes: NT5C2 or NT5C3A or NT5C or NT5E or NT5C3B or RBAK or NT5M
   Evidence: PMID 10899995

45. HMR_4135, EC 2.7.4.8
   ADP + GDP <=> ATP + GMP  (mitochondria)
   Genes: GUK1
   Evidence: PMID 8663313

46. HMR_4451, EC 2.7.1.73
   ADP + GMP + H+ => ATP + guanosine  (mitochondria)

47. HMR_4168, EC 3.6.1.19, 3.6.1.8
   GTP + H2O => GMP + H+ + PPi  (cytosol)
   Genes: ITPA
   Evidence: PMID 11278832, 4310599

48. HMR_4171, EC 2.7.1.40
   GDP + H+ + PEP => GTP + pyruvate  (cytosol)
   Genes: PKM
   Evidence: PMID 1009117, 7154942

49. HMR_4290, EC 3.6.1.5
   H2O + ITP => H+ + IDP + Pi  (extracellular)
   Genes: ENTPD1
   Evidence: PMID 15652174, 16752921, 17095758

50. HMR_4486, EC 2.7.1.1
   glucose + ITP => glucose-6-phosphate + H+ + IDP  (cytosol)
   Genes: HKDC1 or HK1 or HK2
   Evidence: PMID 16906315, 7061426, 7150652, 8717435

51. HMR_4291, EC 2.7.4.6
   ADP + ITP <=> ATP + IDP  (cytosol)
   Genes: NME1-NME2 or NME3 or NME4 or NME5 or NME7 or NME6 or NME1 or NME2
   Evidence: PMID 11768308

52. HMR_4488, EC 2.7.1.1
   fructose + ITP => fructose-6-phosphate + H+ + IDP  (cytosol)
   Genes: HKDC1 or HK1 or HK2
   Evidence: PMID 16906315, 7061426, 7150652, 8717435

53. HMR_4492, EC 2.7.1.1
   ITP + mannose => H+ + IDP + mannose-6-phosphate  (cytosol)
   Genes: HKDC1 or HK1 or HK2
   Evidence: PMID 16906315, 7061426, 7150652, 8717435

54. HMR_4495, EC 2.7.1.1
   glucosamine + ITP => glucosamine-6-phosphate + H+ + IDP  (cytosol)
   Genes: HKDC1 or HK1 or HK2
   Evidence: PMID 16906315, 7061426, 7150652, 8717435

55. HMR_4611, EC 1.17.4.1
   ATP + thioredoxin => dATP + H2O + oxidized thioredoxin  (cytosol)
   Genes: (TXN2 or TXN) and RRM2B and RRM1 and RRM2
   Evidence: PMID 6121703, 8074691

56. HMR_4487, EC 2.7.1.1
   dATP + glucose => dADP + glucose-6-phosphate + H+  (cytosol)
   Genes: HKDC1 or HK1 or HK2
   Evidence: PMID 16906315, 7061426, 7150652, 8717435

57. HMR_4421, EC 2.7.1.40
   dADP + H+ + PEP => dATP + pyruvate  (cytosol)
   Genes: PKM
   Evidence: PMID 1009117, 7154942

58. HMR_4489, EC 2.7.1.1
   dATP + fructose => dADP + fructose-6-phosphate + H+  (cytosol)
   Genes: HKDC1 or HK1 or HK2
   Evidence: PMID 16906315, 7061426, 7150652, 8717435

59. HMR_4480, EC 2.7.4.11, 2.7.4.3
   ADP + dADP <=> ATP + dAMP  (cytosol)
   Genes: AK2 or ACADVL or AK6 or ACOX3 or AK1 or ACADM or AK7 or AK3 or ACAD8 or AK5 or AK9 or AK4 or AK8 or ACAD9
   Evidence: PMID 11768308

60. HMR_4632, EC 3.1.3.5
   dAMP + H2O => deoxyadenosine + Pi  (cytosol)
   Genes: NT5C2 or NT5C3A or NT5C or NT5E or NT5C3B or RBAK or NT5M
   Evidence: PMID 11690631, 17405878, 6284244, 7999131

61. HMR_4044, EC 2.7.4.6
   ADP + dATP <=> ATP + dADP  (cytosol)
   Genes: NME1-NME2 or NME3 or NME4 or NME5 or NME7 or NME6 or NME1 or NME2
   Evidence: PMID 11768308

62. HMR_4493, EC 2.7.1.1
   dATP + mannose => dADP + H+ + mannose-6-phosphate  (cytosol)
   Genes: HKDC1 or HK1 or HK2
   Evidence: PMID 16906315, 7061426, 7150652, 8717435

63. HMR_4496, EC 2.7.1.1
   dATP + glucosamine => dADP + glucosamine-6-phosphate + H+  (cytosol)
   Genes: HKDC1 or HK1 or HK2
   Evidence: PMID 16906315, 7061426, 7150652, 8717435

64. HMR_4612, EC 1.17.4.1
   ADP + thioredoxin => dADP + H2O + oxidized thioredoxin  (cytosol)
   Genes: (TXN2 or TXN) and RRM2B and RRM1 and RRM2
   Evidence: PMID 6121703, 8074691

65. HMR_4614, EC 1.17.4.1
   GTP + thioredoxin => dGTP + H2O + oxidized thioredoxin  (cytosol)
   Genes: (TXN2 or TXN) and RRM2B and RRM1 and RRM2
   Evidence: PMID 6121703, 8074691

66. HMR_4570, EC 2.7.4.6
   ADP + dGTP <=> ATP + dGDP  (cytosol)
   Genes: NME1-NME2 or NME3 or NME4 or NME5 or NME7 or NME6 or NME1 or NME2
   Evidence: PMID 11768308, 2546816, 2832402

67. HMR_4573, EC 2.7.1.40
   dGDP + H+ + PEP => dGTP + pyruvate  (cytosol)
   Genes: PKM
   Evidence: PMID 1009117, 7154942

68. HMR_4615, EC 1.17.4.1
   GDP + thioredoxin => dGDP + H2O + oxidized thioredoxin  (cytosol)
   Genes: (TXN2 or TXN) and RRM2B and RRM1 and RRM2
   Evidence: PMID 6121703, 8074691

69. HMR_4617, EC 1.17.4.1
   CTP + thioredoxin => dCTP + H2O + oxidized thioredoxin  (cytosol)
   Genes: (TXN2 or TXN) and RRM2B and RRM1 and RRM2
   Evidence: PMID 6121703, 8074691

70. HMR_4618, EC 1.17.4.1
   thioredoxin + UTP => dUTP + H2O + oxidized thioredoxin  (cytosol)
   Genes: (TXN2 or TXN) and RRM2B and RRM1 and RRM2
   Evidence: PMID 6121703, 8074691

71. HMR_4619, EC 1.17.4.1
   CDP + thioredoxin => dCDP + H2O + oxidized thioredoxin  (cytosol)
   Genes: (TXN2 or TXN) and RRM2B and RRM1 and RRM2
   Evidence: PMID 6121703, 8074691

72. HMR_4621, EC 1.17.4.1
   thioredoxin + UDP => dUDP + H2O + oxidized thioredoxin  (cytosol)
   Genes: (TXN2 or TXN) and RRM2B and RRM1 and RRM2
   Evidence: PMID 6121703, 8074691

73. HMR_4804, EC 4.1.1.21
   5-phosphoribosyl-4-carboxy-5-aminoimidazole + H+ <=> AIR + CO2  (cytosol)
   Genes: PAICS
   Evidence: PMID 4772278

74. HMR_4808, EC 6.3.5.3
   ATP + glutamine + H2O + N-formyl-GAR => 5-phosphoribosylformylglycinamidine + ADP + glutamate + H+ + Pi  (cytosol)
   Genes: PFAS
   Evidence: PMID 6722784

75. HMR_4802, EC 6.3.3.1
   5-phosphoribosylformylglycinamidine + ATP => ADP + AIR + 2 H+ + Pi  (cytosol)
   Genes: GART
   Evidence: PMID 4084560

76. HMR_4810, EC 6.3.2.6
   5-phosphoribosyl-4-carboxy-5-aminoimidazole + aspartate + ATP => ADP + H+ + Pi + SAICAR  (cytosol)
   Genes: PAICS
   Evidence: PMID 17224163

77. HMR_4812, EC 4.3.2.2
   AICAR + fumarate <=> SAICAR  (cytosol)
   Genes: TNRC6B or ADSL
   Evidence: PMID 1872474

78. HMR_4814, EC 2.1.2.3
   10-formyl-THF + AICAR <=> FAICAR + THF  (cytosol)
   Genes: ATIC
   Evidence: PMID 11381136

79. HMR_5301, EC 2.7.1.48
   GTP + uridine => GDP + H+ + UMP  (cytosol)
   Genes: UCK1 or UCK2 or UCKL1

80. HMR_6602, EC 1.11.1.7
   H2O2 + urate <=> alloxan + 2 H+ + urea  (cytosol)
   Genes: PRDX6 or PXDN
   Evidence: PMID 10600166

81. HMR_6603, EC 1.11.1.7
   H2O2 + urate <=> alloxan + 2 H+ + urea  (extracellular)
   Genes: PRDX6 or PXDN
   Evidence: PMID 10600166

82. HMR_7144, EC 3.6.1.13, 3.6.1.53
   ADP-ribose + H2O => AMP + 2 H+ + ribose-5-phosphate  (cytosol)
   Genes: TRPM2 or NUDT5 or ADPRM or NUDT9

83. HMR_4016, EC 2.7.4.6
   ADP + GTP <=> ATP + GDP  (cytosol)
   Genes: NME1-NME2 or NME3 or NME4 or NME5 or NME7 or NME6 or NME1 or NME2
   Evidence: PMID 11768308

84. HMR_4018, EC 2.7.4.6
   ADP + GTP <=> ATP + GDP  (mitochondria)
   Genes: NME1-NME2 or NME3 or NME4 or NME5 or NME7 or NME6 or NME1 or NME2
   Evidence: PMID 11768308

85. HMR_4420, EC 2.7.4.6
   ADP + dATP => ATP + dADP  (mitochondria)
   Genes: NME1-NME2 or NME3 or NME4 or NME5 or NME7 or NME6 or NME1 or NME2
   Evidence: PMID 11768308

86. HMR_4572, EC 2.7.4.6
   ADP + dGTP => ATP + dGDP  (mitochondria)
   Genes: NME1-NME2 or NME3 or NME4 or NME5 or NME7 or NME6 or NME1 or NME2
   Evidence: PMID 11768308, 2546816, 2832402

Genes: ENTPD1, CANT1, ENTPD5, ENTPD4, ENTPD6, ADCY7, ADCY3, NPR2, ADCY9, ADCY6, AK2, AK6, AK1, AK7, AK3, AK5, AK9, AK4, AK8, TAF9, NT5C2, NT5C3A, NT5C, NT5E, NT5C3B, RBAK, NT5M, ADK, DCK, PDE4A, PDE8A, ENSG00000112541, PDE4D, PDE6B, IL18BP, PDE5A, PDE1C, PDE6D, PDE4B, PDE7A, GUK1, ATIC, IMPDH1, IMPDH2, ADSS2, ADSS1, GMPS, AMPD2, AMPD3, APRT, ITPA, PKM, PPAT, TNRC6B, ADSL, HPRT1, GMPR2, GMPR, ACADVL, ACOX3, ACADM, ACAD8, ACAD9, ADA, HKDC1, HK1, HK2, PNP, DGUOK, TYMP, TXN2, TXN, RRM2B, RRM1, RRM2, GART, PAICS, PFAS, UCK1, UCK2, UCKL1, PRDX6, PXDN, TRPM2, NUDT5, ADPRM, NUDT9, NME1-NME2, NME3, NME4, NME5, NME7, NME6, NME1, NME2